AGORA2 Cronobacter sakazakii 680: Taurine and hypotaurine metabolism
Organism: Cronobacter sakazakii 680
3 reactions and 6 genes.

1. 3-Sulfoalanine Carboxy-Lyase (LCYSTCBOXL), EC 4.1.1.15, 4.1.1.29
   L-cysteate(1-) + proton => Carbon dioxide + Taurine  (cytosol)
   Genes: speA [WP_004385640.1]

2. L-arginine:taurine amidinotransferase (TAUAT)
   L-arginine + Taurine <=> Ornithine + Taurocyamine  (cytosol)
   Genes: BN126_RS18005 or tal [WP_007893829.1] or tal [WP_004386273.1] or BN126_RS01445 or BN126_RS10340

3. Hypotaurine:NAD+ Oxidoreductase (r0381)
   Water + Hypotaurine + Nicotinamide adenine dinucleotide <=> proton + Nicotinamide adenine dinucleotide - reduced + Taurine  (cytosol)
   Genes: WP_007852840.1

Genes: speA, BN126_RS18005, tal, BN126_RS01445, BN126_RS10340, WP_007852840.1